sucrose degradation IV (sucrose phosphorylase) in an organism or community that the file does not name
Subsystem of Generated by homology with MetaCyc database (JunGeng/Microbiota-D3), a genome-scale metabolic model of an organism or community that the file does not name. It holds 3 reactions and 5 genes.

1. fructokinase;ATP:D-fructose 6-phosphotransferase;manno(fructo)kinase, EC 2.7.1.4
   ATP + beta-D-fructofuranose -> ADP + beta-D-fructofuranose 6-phosphate + H+  (system)
   Genes: WP_002573912.1 or WP_002574529.1

2. phosphohexose isomerase;phosphoglucose isomerase;glucose-6-phosphate isomerase;Glucose-6-phosphate isomerase;glucose 6-phosphate isomerase, EC 5.3.1.9
   D-glucose-6-phosphate <-> beta-D-fructofuranose 6-phosphate  (system)
   Genes: WP_002566351.1

3. phosphoglucomutase;alpha-phosphoglucomutase, EC 5.4.2.2
   alpha-D-glucopyranose 1-phosphate <-> D-glucose-6-phosphate  (system)
   Genes: WP_002576469.1 or WP_002576505.1